Cardiolipin Biosynthesis CL(14:0/18:2(9Z,12Z)/20:2(11Z,14Z)/16:0) (PW277380)

Organism: Mus musculus
Category: Metabolic
Propagated by homology from PW202879

Reactions among these elements:
1. Dihydroxyacetone phosphate + NADH => Glycerol 3-phosphate + NAD; catalyst: Glycerol-3-phosphate dehydrogenase [NAD(+)], cytoplasmic (Gpd1)
2. CDP-DG(14:0/18:2(9Z,12Z)) + Glycerol 3-phosphate => PGP(14:0/18:2(9Z,12Z)) + Cytidine monophosphate; catalyst: CDP-diacylglycerol--glycerol-3-phosphate 3-phosphatidyltransferase, mitochondrial
3. Tetradecanoyl-CoA  + Glycerol 3-phosphate => Coenzyme A + LysoPA(14:0/0:0); catalyst: Glycerol-3-phosphate acyltransferase (Gpam), glycerol-3-phosphate acyltransferase
4. LysoPA(14:0/0:0) + Linoleoyl-CoA => Coenzyme A + PA(14:0/18:2(9Z,12Z)); catalyst: 1-Acyl-sn-glycerol-3-phosphate acyltransferase epsilon

Proteins:
Glycerol-3-phosphate dehydrogenase [NAD(+)], cytoplasmic (Gpd1, P13707); Glycerol-3-phosphate dehydrogenase [NAD(+)], cytoplasmic (Gpd1, Q5DTS5); 1-Acyl-sn-glycerol-3-phosphate acyltransferase epsilon (Agpat5, Q9D1E8); 1-acyl-sn-glycerol-3-phosphate acyltransferase epsilon (Agpat5, Q8CGN6); Phosphatidate cytidylyltransferase 2 (Cds2, Q99L43); Phosphatidate cytidylyltransferase 2 (Cds2, Q6NSU1); CDP-diacylglycerol--glycerol-3-phosphate 3-phosphatidyltransferase, mitochondrial (Pgs1, Q8BHF7); CDP-diacylglycerol--glycerol-3-phosphate 3-phosphatidyltransferase, mitochondrial (Pgs1, Q8R4R7); Phosphatidylglycerophosphatase and protein-tyrosine phosphatase 1 (Ptpmt1, Q66GT5); Phosphatidylglycerophosphatase and protein-tyrosine phosphatase 1 (Ptpmt1, Q9D622); Glycerol-3-phosphate acyltransferase; Cardiolipin synthase

Genes in the diagram:
Gpam, Crls1

Metabolites:
CDP-DG(14:0/18:2(9Z,12Z)); Coenzyme A; Cytidine monophosphate; Cytidine triphosphate; Dihydroxyacetone phosphate; Glycerol 3-phosphate; Hydrogen Ion; Linoleoyl-CoA; LysoPA(14:0/0:0); NAD; NADH; PA(14:0/18:2(9Z,12Z)); PG(16:0/16:0); PGP(14:0/18:2(9Z,12Z)); Phosphate; Pyrophosphate; Tetradecanoyl-CoA ; Water

Summary:
Cardiolipin (CL) is an important component of the inner mitochondrial membrane where it constitutes about 20% of the total lipid composition. It is essential for the optimal function of numerous enzymes that are involved in mitochondrial energy metabolism (Wikipedia). Cardiolipin biosynthesis occurs mainly in the mitochondria, but there also exists an alternative synthesis route for CDP-diacylglycerol that takes place in the endoplasmic reticulum. This second route may supplement this pathway. All membrane-localized enzymes are coloured dark green in the image. First, dihydroxyacetone phosphate (or glycerone phosphate) from glycolysis is used by the cytosolic enzyme glycerol-3-phosphate dehydrogenase [NAD(+)] to synthesize sn-glycerol 3-phosphate. Second, the mitochondrial outer membrane enzyme glycerol-3-phosphate acyltransferase esterifies an acyl-group to the sn-1 position of sn-glycerol 3-phosphate to form 1-acyl-sn-glycerol 3-phosphate (lysophosphatidic acid or LPA). Third, the enzyme 1-acyl-sn-glycerol-3-phosphate acyltransferase converts LPA into phosphatidic acid (PA or 1,2-diacyl-sn-glycerol 3-phosphate) by esterifying an acyl-group to the sn-2 position of the glycerol backbone. PA is then transferred to the inner mitochondrial membrane to continue cardiolipin synthesis. Fourth, magnesium-dependent phosphatidate cytidylyltransferase catalyzes the conversion of PA into CDP-diacylglycerol. Fifth, CDP-diacylglycerol--glycerol-3-phosphate 3-phosphatidyltransferase synthesizes phosphatidylglycerophosphate (PGP). Sixth, phosphatidylglycerophosphatase and protein-tyrosine phosphatase dephosphorylates PGP to form phosphatidylglycerol (PG). Last, cardiolipin synthase catalyzes the synthesis of cardiolipin by transferring a phosphatidyl group from a second CDP-diacylglycerol to PG. It requires a divalent metal cation cofactor.